IAI1 (AuReMe/MeneVal): beta-D-glucuronide and D-glucuronate degradation
Organism: an organism or community that the file does not name
3 reactions and 2 genes.

1. beta-D-glucuronidase (BETA-GLUCURONID-RXN)
   a β-D-glucuronoside + H2O => D-glucopyranuronate + an alcohol  (cytosol)
   Genes: ECIAI1_1668

2. RXN-14693
   D-glucopyranuronate <=> aldehydo-D-glucuronate  (cytosol)

3. uronate isomerase (GLUCUROISOM-RXN)
   aldehydo-D-glucuronate <=> D-fructuronate  (cytosol)
   Genes: ECIAI1_3238

Genes: ECIAI1_1668, ECIAI1_3238